A KEGG organism pathway
Organism: Chryseobacterium sp. KCF3-3 (Prokaryotes > Bacteria > Bacteroidota > Chryseobacterium)
Derived from the reference map by orthology, which does not show that the pathway is active here.
Only part of this genome's gene assignments is listed here.

[Genes]
- KCF3NO3_36350: glucosylceramidase [K01201; EC 3.2.1.45]
- KCF3NO3_35890: hypothetical protein [K01206; EC 3.2.1.51]

The pathway described above: Other glycan degradation - Chryseobacterium sp. KCF3-3
KEGG pathway chrk00511
Class: Metabolism > Glycan biosynthesis and metabolism
